Two-component system - Pseudomonas sp. NyZ201
KEGG pathway psny02020
Organism: Pseudomonas sp. NyZ201 (Prokaryotes > Bacteria > other Gammaproteobacteria > Pseudomonas)
Projected from a reference pathway through KEGG orthologs, so not all of it need apply to this organism.
Only part of this genome's gene assignments is listed here.
Class: Environmental Information Processing > Signal transduction

[Interactions and regulation (reference wiring, genes placed by orthology)]
  Orthophosphate is linked to phoR (relation type not given).
  phoR activates phoB by phosphorylation.
  Potassium cation is linked to ACPFMA_27655 [envZ] (relation type not given).
  ACPFMA_27655 [envZ] activates ompR by phosphorylation.
  creC activates creB by phosphorylation.
  Nitrogen is linked to glnL (relation type not given).
  glnL activates ntrC by phosphorylation.
  ACPFMA_26610 [pilI] activates pilG and pilH by phosphorylation.
  Fe-enterobactin is linked to ACPFMA_23210 [pfeS] (relation type not given).
  flgM inhibits fliA.

[Genes]
  ccoN (ACPFMA_19200): cytochrome c oxidase cbb3-type subunit I [K00404; EC 7.1.1.9]
  ccoN (ACPFMA_19220): cytochrome c oxidase cbb3-type subunit I [K00404; EC 7.1.1.9]
  ccoO (ACPFMA_19205): cytochrome c oxidase cbb3-type subunit II [K00405]
  ccoO (ACPFMA_19225): cytochrome c oxidase cbb3-type subunit II [K00405]
  ccoP (ACPFMA_19215): cytochrome c oxidase cbb3-type subunit III [K00406]
  ccoP (ACPFMA_19235): cytochrome c oxidase cbb3-type subunit III [K00406]
  petA (ACPFMA_05230): ubiquinol-cytochrome c reductase iron-sulfur subunit [K00411; EC 7.1.1.8]
  cydB (ACPFMA_25190): cytochrome bd ubiquinol oxidase subunit II [K00426; EC 7.1.1.7]
  ACPFMA_16115: thiolase family protein [K00626; EC 2.3.1.9]
  glsB (ACPFMA_17105): glutaminase [K01425; EC 3.5.1.2]
  ampC (ACPFMA_14910): beta-lactamase class C [K01467; EC 3.5.2.6]
  kdpF (ACPFMA_09145): potassium-transporting ATPase KdpF subunit [K01545]
  wecB (ACPFMA_13855): UDP-N-acetylglucosamine 2-epimerase (non-hydrolysing) [K01791; EC 5.1.3.14]
  dnaA (ACPFMA_00005): chromosomal replication initiator protein [K02313]
  flgM (ACPFMA_20000): negative regulator of flagellin synthesis FlgM [K02398]
  fliA (ACPFMA_19690): RNA polymerase sigma factor FliA [K02405]
  ACPFMA_19665: flagellar motor protein [K02556]
  pilG (ACPFMA_26620): twitching motility two-component system response regulator PilG [K02657]
  pilH (ACPFMA_26615): twitching motility two-component system response regulator PilH [K02658]
  ACPFMA_26610: chemotaxis protein CheW [K02659]
  ACPFMA_15745: chemotaxis protein CheB [K03412; EC 3.1.1.61, 3.5.1.44]
  ACPFMA_19670: protein-glutamate methylesterase/protein-glutamine glutaminase [K03412; EC 3.1.1.61, 3.5.1.44]
  csrA (ACPFMA_07325): carbon storage regulator [K03563]
  csrA (ACPFMA_16480): carbon storage regulator [K03563]
  csrA (ACPFMA_20255): carbon storage regulator [K03563]
  uraH (ACPFMA_19405): 5-hydroxyisourate hydrolase [K07127; EC 3.5.2.17]
  msrP (ACPFMA_04305): methionine sulfoxide reductase catalytic subunit [K07147; EC 1.8.-.-]
  ACPFMA_05880: FecR family protein [K07165]
  ACPFMA_15580: DUF4880 domain-containing protein [K07165]
  ACPFMA_15620: FecR domain-containing protein [K07165]
  phoR (ACPFMA_28200): two-component system, OmpR family, phosphate regulon sensor histidine kinase PhoR [K07636; EC 2.7.13.3]
  ACPFMA_27655: ATP-binding protein [K07638; EC 2.7.13.3]
  creC (ACPFMA_02220): two-component system, OmpR family, sensor histidine kinase CreC [K07641; EC 2.7.13.3]
  phoB (ACPFMA_28195): two-component system, OmpR family, phosphate regulon response regulator PhoB [K07657]
  ompR (ACPFMA_27650): two-component system, OmpR family, phosphate regulon response regulator OmpR [K07659]
  creB (ACPFMA_02225): two-component system, OmpR family, catabolic regulation response regulator CreB [K07663]
  glnL (ACPFMA_26910): two-component system, NtrC family, nitrogen regulation sensor histidine kinase GlnL [K07708; EC 2.7.13.3]
  ntrC (ACPFMA_26915): two-component system, NtrC family, nitrogen regulation response regulator GlnG [K07712]
  ACPFMA_05995: tripartite tricarboxylate transporter TctB family protein [K07794]
  ACPFMA_19805: sensor histidine kinase [K10942; EC 2.7.13.3]
  ACPFMA_23800: ATP-binding protein [K15011; EC 2.7.13.3]
  msrQ (ACPFMA_04310): methionine sulfoxide reductase heme-binding subunit [K17247]
  ACPFMA_23210: HAMP domain-containing sensor histidine kinase [K19609; EC 2.7.13.3]
  ACPFMA_07895: response regulator [K20973; EC 2.7.13.3]
  ACPFMA_02265: RNA polymerase sigma factor [K23514]
  ACPFMA_17275: sigma-70 family RNA polymerase sigma factor [K23514]
  ACPFMA_21945: sigma-70 family RNA polymerase sigma factor [K23514]
  ACPFMA_07995: low molecular weight protein-tyrosine-phosphatase [K25307; EC 3.1.3.48]
